One subsystem of target_model_Cluster02_nrps_t1pks (kaist-sbml/gem), a genome-scale metabolic model of an organism or community that the file does not name: 18 reactions and 17 genes.

- Hydrogen sulfide + O-Acetyl-L-homoserine <-> L-Homocysteine + Acetate + H+ in the cytoplasm. O-acetylhomoserine (thiol)-lyase, encoded by XNR_RS19985 or XNR_RS14625 or XNR_RS27480 or XNR_RS04285.
- O-Acetyl-L-homoserine + L-Cysteine <-> L-Cystathionine + H+ + Acetate in the cytoplasm. cystathionine gamma-synthase, encoded by XNR_RS19985 or XNR_RS14625 or XNR_RS27480 or XNR_RS04285.
- H2O + L-Cystathionine -> Ammonium + Pyruvate + L-Homocysteine in the cytoplasm. cystathionine b-lyase (EC 4.4.1.8), encoded by XNR_RS15865.
- S-Adenosyl-L-homocysteine + H2O <-> L-Homocysteine + Adenosine in the cytoplasm. adenosylhomocysteinase, encoded by XNR_RS09455.
- S-Adenosyl-L-methionine + L-Homocysteine -> L-Methionine + S-Adenosyl-L-homocysteine + H+ in the cytoplasm. homocysteine S-methyltransferase (EC 2.1.1, 2.1.1.10), encoded by XNR_RS03450.
- L-Methionine + H2O + ATP -> Phosphate + Diphosphate + S-Adenosyl-L-methionine in the cytoplasm. methionine adenosyltransferase (EC 2.5.1.6), encoded by XNR_RS26645.
- 5-Methyltetrahydrofolate + L-Homocysteine -> L-Methionine + 5,6,7,8-Tetrahydrofolate + H+ in the cytoplasm. methionine synthase (EC 2.1.1.13), encoded by XNR_RS25630.
- L-Homocysteine + 5-Methyltetrahydropteroyltri-L-glutamate -> Tetrahydropteroyltri-L-glutamate + L-Methionine in the cytoplasm. 5-methyltetrahydropteroyltriglutamate-homocysteine S-methyltransferase (EC 2.1.1.14), encoded by XNR_RS04365.
- Succinyl-CoA + L-Homoserine -> O-Succinyl-L-homoserine + CoA in the cytoplasm. homoserine O-succinyltransferase (EC 2.3.1.46), no gene assigned.
- L-Cysteine + O-Succinyl-L-homoserine -> L-Cystathionine + H+ + Succinate in the cytoplasm. O-succinylhomoserine lyase (L-cysteine) (EC 2.5.1.48), encoded by XNR_RS19985 or XNR_RS14625 or XNR_RS27480 or XNR_RS04285.
- O-Succinyl-L-homoserine + Hydrogen sulfide -> Succinate + H+ + L-Homocysteine in the cytoplasm. O-succinylhomoserine lyase (H2S) (EC 2.5.1.-, 2.5.1.48), encoded by XNR_RS19985 or XNR_RS14625 or XNR_RS27480 or XNR_RS04285.
- O-Succinyl-L-homoserine + H2O -> H+ + Ammonium + Succinate + 2-Oxobutanoate in the cytoplasm. O-succinylhomoserine lyase (elimination), encoded by XNR_RS19985 or XNR_RS14625 or XNR_RS27480 or XNR_RS04285.
- Reduced thioredoxin + L-Methionine Sulfoxide -> L-Methionine + Oxidized thioredoxin + H2O in the cytoplasm. L-methionine-S-oxide reductase (EC 1.8.4.13, 1.8.4.14), encoded by (XNR_RS28145 and XNR_RS28650) or XNR_RS14865 or XNR_RS14865.
- Reduced thioredoxin + L-methionine-R-sulfoxide -> H2O + L-Methionine + Oxidized thioredoxin in the cytoplasm. L-methionine-R-sulfoxide reductase (EC 1.8.4.14), encoded by (XNR_RS28145 and XNR_RS03660) or XNR_RS14865 or XNR_RS14865.
- S-Adenosylmethioninamine + Putrescine -> H+ + Spermidine + 5-Methylthioadenosine in the cytoplasm. spermidine synthase (EC 2.5.1.16), encoded by XNR_RS15840.
- 5-Methylthioadenosine + Phosphate -> 5-Methylthio-5-deoxy-D-ribose 1-phosphate + Adenine in the cytoplasm. 5'-methylthioadenosine phosphorylase (EC 2.4.2.28), encoded by XNR_RS10600.
- 5-Methylthio-5-deoxy-D-ribose 1-phosphate <-> 5-Methylthio-5-deoxy-D-ribulose 1-phosphate in the cytoplasm. 5-methylthioribose-1-phosphate isomerase (EC 5.3.1.23), encoded by XNR_RS09395.
- S-Adenosylmethioninamine + Spermidine -> H+ + Spermine + 5-Methylthioadenosine in the cytoplasm. spermine synthase (EC 2.5.1.16, 2.5.1.22), encoded by XNR_RS15840.

Genes: XNR_RS09455, XNR_RS19985, XNR_RS14625, XNR_RS27480, XNR_RS04285, XNR_RS15865, XNR_RS03450, XNR_RS26645, XNR_RS25630, XNR_RS28145, XNR_RS28650, XNR_RS14865, XNR_RS03660, XNR_RS04365, XNR_RS10600, XNR_RS09395, XNR_RS15840

Subsystem: Methionine Metabolism